Cofactor and Prosthetic Group Biosynthesis in Achromobacter xylosoxidans (part 1 of 2)
Subsystem of Achromobacter xylosoxidans GCA_001299035.1 (cristalzucsd/Achromobacter_xylosoxidans), a genome-scale metabolic model of Achromobacter xylosoxidans. It holds 190 reactions and 153 genes.
The model file names no subsystems; reactions are grouped by the subsystem or pathway that their identifiers have in BiGG, VMH, KEGG or MetaCyc, so a group may be only a fragment of its pathway.

1. 3,4-Dihydroxy-2-butanone-4-phosphate synthase, EC 4.1.99.12
   D-Ribulose 5-phosphate => H+ + 3,4-dihydroxy-2-butanone 4-phosphate + Formate  (cytoplasm)
   Genes: G_CUI79857__46__1 [CUI79857.1] or G_CUI88208__46__1 [CUI88208.1]

2. Riboflavin synthase, EC 2.5.1.9, 2.5.1.78
   4-(1-D-Ribitylamino)-5-aminouracil + 3,4-dihydroxy-2-butanone 4-phosphate => 6,7-Dimethyl-8-(1-D-ribityl)lumazine + Phosphate + 2 H2O  (cytoplasm)
   Genes: G_CUJ59322__46__1 [CUJ59322.1] or G_CUI79825__46__1 [CUI79825.1]

3. Riboflavin synthase, EC 2.5.1.9
   2 6,7-Dimethyl-8-(1-D-ribityl)lumazine => 4-(1-D-Ribitylamino)-5-aminouracil + Riboflavin  (cytoplasm)
   Genes: G_CUJ59322__46__1 [CUJ59322.1]

4. Riboflavin kinase, EC 2.7.1.26
   ATP + Riboflavin => H+ + ADP + FMN  (cytoplasm)
   Genes: G_CUI39831__46__1 [CUI39831.1]

5. FMN adenylyltransferase, EC 2.7.7.2
   H+ + ATP + FMN => Diphosphate + FAD  (cytoplasm)
   Genes: G_CUI39831__46__1 [CUI39831.1]

6. FMN reductase, EC 1.5.1.41, 1.5.1.42, 1.5.1.36, 1.5.1.39, 1.5.1.-
   H+ + FMN + NADH => NAD+ + Reduced FMN  (cytoplasm)
   Genes: G_CUJ52247__46__1 [CUJ52247.1] or G_CUJ22488__46__1 [CUJ22488.1]

7. FMN reductase, EC 1.5.1.38, 1.5.1.39, 1.5.1.-
   H+ + FMN + NADPH => NADP+ + Reduced FMN  (cytoplasm)
   Genes: G_CUJ22488__46__1 [CUJ22488.1]

8. Flavin reductase, EC 1.5.1.41, 1.5.1.30
   H+ + Riboflavin + NADPH => NADP+ + Reduced riboflavin  (cytoplasm)
   Genes: G_CUJ52247__46__1 [CUJ52247.1] or G_CUI77171__46__1 [CUI77171.1]

9. Flavin reductase (NAD), EC 1.5.1.41, 1.5.1.36
   H+ + Riboflavin + NADH => NAD+ + Reduced riboflavin  (cytoplasm)
   Genes: G_CUJ52247__46__1 [CUJ52247.1]

10. Glutathione oxidoreductase, EC 1.8.1.7
   H+ + NADPH + Oxidized glutathione <=> 2 Reduced glutathione + NADP+  (cytoplasm)
   Genes: G_CUJ57070__46__1 [CUJ57070.1]

11. Formaldehyde glutathione ligase (spontaneous), EC 4.4.1.22
   Reduced glutathione + Formaldehyde <=> Hydroxymethylglutathione  (cytoplasm)
   Genes: none (spontaneous)

12. Formaldehyde dehydrogenase, EC 1.1.1.284
   NAD+ + Hydroxymethylglutathione <=> H+ + S-Formylglutathione + NADH  (cytoplasm)
   Genes: G_CUI94414__46__1 [CUI94414.1]

13. S-Formylglutathione hydralase, EC 3.1.2.12
   H2O + S-Formylglutathione => H+ + Reduced glutathione + Formate  (cytoplasm)
   Genes: G_CUI92688__46__1 [CUI92688.1] or G_CUI92688__46__1 [CUI92688.1]

14. NAD diphosphatase, EC 3.6.1.22, 3.6.1.9
   NAD+ + H2O => 2 H+ + NMN + AMP  (cytoplasm)
   Genes: G_CUJ08746__46__1 [CUJ08746.1]

15. Nicotinamide-nucleotide amidase, EC 3.5.1.42
   H2O + NMN => Ammonium + Nicotinate D-ribonucleotide  (cytoplasm)
   Genes: G_CUI29538__46__1 [CUI29538.1] or G_CUI79709__46__1 [CUI79709.1]

16. Hydroxymethylpyrimidine kinase (ATP), EC 2.7.1.49
   ATP + 4-Amino-5-hydroxymethyl-2-methylpyrimidine => H+ + 4-Amino-2-methyl-5-phosphomethylpyrimidine + ADP  (cytoplasm)
   Genes: G_CUJ26418__46__1 [CUJ26418.1] or G_CUJ74903__46__1 [CUJ74903.1]

17. Phosphomethylpyrimidine kinase, EC 2.7.4.7
   4-Amino-2-methyl-5-phosphomethylpyrimidine + ATP => ADP + 2-Methyl-4-amino-5-hydroxymethylpyrimidine diphosphate  (cytoplasm)
   Genes: G_CUJ26418__46__1 [CUJ26418.1] or G_CUJ74903__46__1 [CUJ74903.1]

18. Thiamine-phosphate diphosphorylase, EC 2.5.1.3
   H+ + 2-Methyl-4-amino-5-hydroxymethylpyrimidine diphosphate + 4-Methyl-5-(2-phosphoethyl)-thiazole => Diphosphate + Thiamin monophosphate  (cytoplasm)
   Genes: G_CUJ74910__46__1 [CUJ74910.1]

19. Thiamine-phosphate kinase, EC 2.7.4.16
   ATP + Thiamin monophosphate => Thiamine diphosphate + ADP  (cytoplasm)
   Genes: G_CUI79771__46__1 [CUI79771.1]

20. 2-Methyl-4-amino-5-hydroxymethylpyrimidine diphosphatase
   H2O + 2-Methyl-4-amino-5-hydroxymethylpyrimidine diphosphate => H+ + 4-Amino-2-methyl-5-phosphomethylpyrimidine + Phosphate  (cytoplasm)
   Genes: G_CUJ58452__46__1 [CUJ58452.1]

21. NAD kinase, EC 2.7.1.23
   NAD+ + ATP => H+ + ADP + NADP+  (cytoplasm)
   Genes: G_CUJ13263__46__1 [CUJ13263.1]

22. Isochorismate synthase, EC 5.4.4.2
   Chorismate => Isochorismate  (cytoplasm)
   Genes: G_CUJ37175__46__1 [CUJ37175.1]

23. Isochorismatase, EC 3.3.2.1
   Isochorismate + H2O => Pyruvate + 2,3-Dihydro-2,3-dihydroxybenzoate  (cytoplasm)
   Genes: G_CUJ74954__46__1 [CUJ74954.1] or G_CUJ37923__46__1 [CUJ37923.1] or G_CUI36317__46__1 [CUI36317.1]

24. 1-deoxy-D-xylulose 5-phosphate synthase, EC 2.2.1.7
   H+ + Glyceraldehyde 3-phosphate + Pyruvate => 1-deoxy-D-xylulose 5-phosphate + CO2  (cytoplasm)
   Genes: G_CUJ00038__46__1 [CUJ00038.1]

25. 1-deoxy-D-xylulose reductoisomerase, EC 1.1.1.267
   H+ + 1-deoxy-D-xylulose 5-phosphate + NADPH => 2-C-methyl-D-erythritol 4-phosphate + NADP+  (cytoplasm)
   Genes: G_CUJ15609__46__1 [CUJ15609.1]

26. 2-C-methyl-D-erythritol 4-phosphate cytidylyltransferase, EC 2.7.7.60
   H+ + CTP + 2-C-methyl-D-erythritol 4-phosphate => 4-(cytidine 5'-diphospho)-2-C-methyl-D-erythritol + Diphosphate  (cytoplasm)
   Genes: G_CUJ09050__46__1 [CUJ09050.1]

27. 4-(cytidine 5'-diphospho)-2-C-methyl-D-erythritol kinase, EC 2.7.1.148
   4-(cytidine 5'-diphospho)-2-C-methyl-D-erythritol + ATP => H+ + 2-phospho-4-(cytidine 5'-diphospho)-2-C-methyl-D-erythritol + ADP  (cytoplasm)
   Genes: G_CUI80670__46__1 [CUI80670.1]

28. 2-C-methyl-D-erythritol 2,4-cyclodiphosphate synthase, EC 4.6.1.12
   2-phospho-4-(cytidine 5'-diphospho)-2-C-methyl-D-erythritol => 2-C-methyl-D-erythritol 2,4-cyclodiphosphate + CMP  (cytoplasm)
   Genes: G_CUJ09019__46__1 [CUJ09019.1]

29. 2C-methyl-D-erythritol 2,4 cyclodiphosphate dehydratase
   2 Flavodoxin reduced + H+ + 2-C-methyl-D-erythritol 2,4-cyclodiphosphate => H2O + 2 Flavodoxin semi oxidized + 1-hydroxy-2-methyl-2-(E)-butenyl 4-diphosphate  (cytoplasm)
   Genes: G_CUJ52590__46__1 [CUJ52590.1]

30. 1-hydroxy-2-methyl-2-(E)-butenyl 4-diphosphate reductase (dmpp), EC 1.17.1.2
   H+ + 1-hydroxy-2-methyl-2-(E)-butenyl 4-diphosphate + NADH => NAD+ + H2O + Dimethylallyl diphosphate  (cytoplasm)
   Genes: G_CUJ01197__46__1 [CUJ01197.1]

31. Dimethylallyltranstransferase, EC 2.5.1.1
   Isopentenyl diphosphate + Dimethylallyl diphosphate => Geranyl diphosphate + Diphosphate  (cytoplasm)
   Genes: G_CUJ00067__46__1 [CUJ00067.1] or G_CUJ42496__46__1 [CUJ42496.1]

32. Geranyltranstransferase, EC 2.5.1.10
   Geranyl diphosphate + Isopentenyl diphosphate => Diphosphate + Farnesyl diphosphate  (cytoplasm)
   Genes: G_CUJ00067__46__1 [CUJ00067.1]

33. Undecaprenyl diphosphate synthase, EC 2.5.1.31
   Farnesyl diphosphate + 8 Isopentenyl diphosphate => 8 Diphosphate + Undecaprenyl diphosphate  (cytoplasm)
   Genes: G_CUJ15563__46__1 [CUJ15563.1]

34. Heme O synthase, EC 2.5.1.-
   Farnesyl diphosphate + H2O + Protoheme => Diphosphate + Heme O  (cytoplasm)
   Genes: G_CUI93021__46__1 [CUI93021.1]

35. Octaprenyl pyrophosphate synthase, EC 2.5.1.90
   Farnesyl diphosphate + 5 Isopentenyl diphosphate => All-trans-Octaprenyl diphosphate + 5 Diphosphate  (cytoplasm)
   Genes: G_CUJ42496__46__1 [CUJ42496.1]

36. Hydroxybenzoate octaprenyltransferase, EC 2.5.1.39
   4-Hydroxybenzoate + All-trans-Octaprenyl diphosphate => Diphosphate + 3-Octaprenyl-4-hydroxybenzoate  (cytoplasm)
   Genes: G_CUJ33167__46__1 [CUJ33167.1]

37. Octaprenyl-hydroxybenzoate decarboxylase, EC 4.1.1.98
   H+ + 3-Octaprenyl-4-hydroxybenzoate => 2-Octaprenylphenol + CO2  (cytoplasm)

38. 2-Octaprenylphenol hydroxylase (anaerobic)
   NAD+ + 2 ATP + 2-Octaprenylphenol + 3 H2O => 3 H+ + 2 ADP + 2 Phosphate + 2-Octaprenyl-6-hydroxyphenol + NADH  (cytoplasm)

39. 2-octaprenyl-6-hydroxyphenol methylase, EC 2.1.1.222
   S-Adenosyl-L-methionine + 2-Octaprenyl-6-hydroxyphenol => H+ + S-Adenosyl-L-homocysteine + 2-Octaprenyl-6-methoxyphenol  (cytoplasm)
   Genes: G_CUJ02722__46__1 [CUJ02722.1]

40. 2-octaprenyl-6-methoxyphenol hydroxylase (NADPH)
   H+ + O2 + 2-Octaprenyl-6-methoxyphenol + NADPH => NADP+ + H2O + 2-Octaprenyl-6-methoxy-1,4-benzoquinol  (cytoplasm)
   Genes: G_CUJ38442__46__1 [CUJ38442.1]

41. 2-Octaprenyl-6-methoxy-benzoquinol methylase, EC 2.1.1.201
   S-Adenosyl-L-methionine + 2-Octaprenyl-6-methoxy-1,4-benzoquinol => H+ + S-Adenosyl-L-homocysteine + 2-Octaprenyl-3-methyl-6-methoxy- 1,4-benzoquinol  (cytoplasm)
   Genes: G_CUJ26227__46__1 [CUJ26227.1]

42. 2-Octaprenyl-3-methyl-6-methoxy-1,4-benzoquinol hydroxylase (NADPHl)
   H+ + O2 + NADPH + 2-Octaprenyl-3-methyl-6-methoxy- 1,4-benzoquinol => NADP+ + 2-Octaprenyl-3-methyl-5-hydroxy-6-methoxy-1,4-benzoquinol + H2O  (cytoplasm)
   Genes: G_CUJ23372__46__1 [CUJ23372.1]

43. 3-Dimethylubiquinonol 3-methyltransferase, EC 2.1.1.64
   S-Adenosyl-L-methionine + 2-Octaprenyl-3-methyl-5-hydroxy-6-methoxy-1,4-benzoquinol => H+ + Ubiquinol-8 + S-Adenosyl-L-homocysteine  (cytoplasm)
   Genes: G_CUJ02722__46__1 [CUJ02722.1]

44. 2-Octaprenylphenol hydroxylase (NADPH)
   H+ + O2 + 2-Octaprenylphenol + NADPH => NADP+ + H2O + 2-Octaprenyl-6-hydroxyphenol  (cytoplasm)
   Genes: G_CUJ23372__46__1 [CUJ23372.1]

45. 1-hydroxy-2-methyl-2-(E)-butenyl 4-diphosphate reductase (ipdp), EC 1.17.1.2
   H+ + 1-hydroxy-2-methyl-2-(E)-butenyl 4-diphosphate + NADH => NAD+ + H2O + Isopentenyl diphosphate  (cytoplasm)
   Genes: G_CUJ01197__46__1 [CUJ01197.1]

46. Thiazole phosphate synthesis
   IscS with bound sulfur + H+ + 1-deoxy-D-xylulose 5-phosphate + ATP + Dehydroglycine + NADPH => Diphosphate + NADP+ + 2 H2O + 4-Methyl-5-(2-phosphoethyl)-thiazole + AMP + IscS sulfur acceptor protein + CO2  (cytoplasm)
   Genes: G_CUI41499__46__1 [CUI41499.1] and G_CUJ42730__46__1 [CUJ42730.1]

47. ISC Cysteine desulfuration
   L-Cysteine + IscS sulfur acceptor protein => IscS with bound sulfur + L-Alanine  (cytoplasm)
   Genes: G_CUI41499__46__1 [CUI41499.1]

48. Alanine transaminase
   Pyridoxal 5'-phosphate + L-Alanine => Pyridoxamine 5'-phosphate + Pyruvate  (cytoplasm)
   Genes: G_CUI87030__46__1 [CUI87030.1] or G_CUJ06671__46__1 [CUJ06671.1] or G_CUJ45888__46__1 [CUJ45888.1]

49. Hypothetical enyme, EC 3.1.3.74
   Pyridoxamine 5'-phosphate + H2O => Pyridoxamine + Phosphate  (cytoplasm)
   Genes: G_CUJ29258__46__1 [CUJ29258.1]

50. Pyridoxamine kinase, EC 2.7.1.35
   Pyridoxamine + ATP => H+ + ADP + Pyridoxamine 5'-phosphate  (cytoplasm)
   Genes: G_CUI32630__46__1 [CUI32630.1]

51. Pyridoxamine 5'-phosphate oxidase, EC 1.4.3.5
   O2 + Pyridoxamine 5'-phosphate + H2O => Pyridoxal 5'-phosphate + Ammonium + Hydrogen peroxide  (cytoplasm)
   Genes: G_CUJ36684__46__1 [CUJ36684.1]

52. D-alanine transaminase
   Pyridoxal 5'-phosphate + D-Alanine => Pyridoxamine 5'-phosphate + Pyruvate  (cytoplasm)
   Genes: G_CUJ45888__46__1 [CUJ45888.1] or G_CUI87030__46__1 [CUI87030.1] or G_CUJ06671__46__1 [CUJ06671.1]

53. Pyridoxal 5-phosphate phosphatase, EC 3.1.3.74
   Pyridoxal 5'-phosphate + H2O => Phosphate + Pyridoxal  (cytoplasm)
   Genes: G_CUJ29258__46__1 [CUJ29258.1]

54. Pyridoxal kinase, EC 2.7.1.35
   ATP + Pyridoxal => Pyridoxal 5'-phosphate + H+ + ADP  (cytoplasm)
   Genes: G_CUI32630__46__1 [CUI32630.1]

55. 8-amino-7-oxononanoate synthase, EC 2.3.1.47
   Pimeloyl-[acyl-carrier protein] + L-Alanine => 8-Amino-7-oxononanoate + CO2 + Acyl carrier protein  (cytoplasm)
   Genes: G_CUJ65355__46__1 [CUJ65355.1]

56. Adenosylmethionine-8-amino-7-oxononanoate transaminase, EC 2.6.1.62
   S-Adenosyl-L-methionine + 8-Amino-7-oxononanoate <=> 7,8-Diaminononanoate + S-Adenosyl-4-methylthio-2-oxobutanoate  (cytoplasm)
   Genes: G_CUJ65370__46__1 [CUJ65370.1]

57. Dethiobiotin synthase, EC 6.3.3.3
   ATP + 7,8-Diaminononanoate + CO2 => 3 H+ + ADP + Phosphate + Dethiobiotin  (cytoplasm)
   Genes: G_CUJ65305__46__1 [CUJ65305.1]

58. Biotin synthase
   S-Adenosyl-L-methionine + [2Fe-2S] iron-sulfur cluster + Dethiobiotin => H+ + L-Methionine + 5'-Deoxyadenosine + [2Fe-1S] desulfurated iron-sulfur cluster + Biotin  (cytoplasm)
   Genes: G_CUJ70365__46__1 [CUJ70365.1]

59. SUF [2Fe-2S] regeneration
   SufSE with bound sulfur + ATP + H2O + [2Fe-1S] desulfurated iron-sulfur cluster + SufBCD scaffold complex => 5 H+ + SufBCD with bound [2Fe-2S] cluster + ADP + Phosphate + SufSE sulfur acceptor complex  (cytoplasm)
   Genes: G_CUJ69728__46__1 [CUJ69728.1]

60. SUF [2Fe-2S] Transfer
   4 H+ + SufBCD with bound [2Fe-2S] cluster => SufBCD scaffold complex + [2Fe-2S] iron-sulfur cluster  (cytoplasm)
   Genes: G_CUI41562__46__1 [CUI41562.1]

61. SUF Cysteine desulfuration
   L-Cysteine + SufSE sulfur acceptor complex => SufSE with bound sulfur + L-Alanine  (cytoplasm)
   Genes: G_CUI99586__46__1 [CUI99586.1]

62. ISC [2Fe-2S] regeneration
   IscS with bound sulfur + [2Fe-1S] desulfurated iron-sulfur cluster + IscU scaffold protein => IscU with bound [2Fe-2S] cluster + 4 H+ + IscS sulfur acceptor protein  (cytoplasm)
   Genes: G_CUI41499__46__1 [CUI41499.1] and G_CUI41536__46__1 [CUI41536.1]

63. ISC [2Fe-2S] Synthesis II
   IscU with bound [2Fe-2S] cluster + 2 IscS with bound sulfur + FADH2 + 2 Fe2+ => 6 H+ + IscU with two bound [2Fe-2S] clusters + 2 IscS sulfur acceptor protein + FAD  (cytoplasm)
   Genes: G_CUI41499__46__1 [CUI41499.1] and G_CUI41536__46__1 [CUI41536.1]

64. ISC [4Fe-4S] Reduction
   2 H+ + FADH2 + IscU with two bound [2Fe-2S] clusters => IscU with bound [4Fe-4S] cluster + FAD  (cytoplasm)
   Genes: G_CUI41536__46__1 [CUI41536.1]

65. ISC [4Fe-4S] Transfer
   4 H+ + IscU with bound [4Fe-4S] cluster => IscU scaffold protein + [4Fe-4S] iron-sulfur cluster  (cytoplasm)
   Genes: G_CUI41562__46__1 [CUI41562.1] and G_CUI41536__46__1 [CUI41536.1]

66. Lipoate synthase
   Octanoate (protein bound) + H+ + NAD+ + 2 S-Adenosyl-L-methionine + [4Fe-4S] iron-sulfur cluster => 2 L-Methionine + 2 5'-Deoxyadenosine + 2 Fe2+ + Lipoate (protein bound) + [2Fe-2S] iron-sulfur cluster + NADH  (cytoplasm)
   Genes: G_CUJ31642__46__1 [CUJ31642.1]

67. 5'-deoxyadenosine nuclosidase
   5'-Deoxyadenosine + H2O => 5'-deoxyribose + Adenine  (cytoplasm)

68. Ferrochelatase, EC 4.99.1.1
   Protoporphyrin + Fe2+ => 2 H+ + Protoheme  (cytoplasm)
   Genes: G_CUJ13211__46__1 [CUJ13211.1]

69. Iron-sulfur cluster repair
   Fe2+ + [3Fe-4S] damaged iron-sulfur cluster => [4Fe-4S] iron-sulfur cluster  (cytoplasm)

70. Iron-sulfur cluster damage (peroxide, spontaneous)
   2 H+ + Hydrogen peroxide + 2 [4Fe-4S] iron-sulfur cluster => 2 Iron (Fe3+) + 2 H2O + 2 [3Fe-4S] damaged iron-sulfur cluster  (cytoplasm)
   Genes: none (spontaneous)

71. Fe(III) reduction
   FADH2 + 2 Iron (Fe3+) => 2 H+ + 2 Fe2+ + FAD  (cytoplasm)
   Genes: G_CUJ52247__46__1 [CUJ52247.1]

72. Sirohydrochlorin ferrochelatase, EC 4.99.1.4
   Fe2+ + Sirohydrochlorin => 3 H+ + Siroheme  (cytoplasm)
   Genes: G_CUJ70732__46__1 [CUJ70732.1]

73. ISC [2Fe-2S] Synthesis
   2 IscS with bound sulfur + FADH2 + 2 Fe2+ + IscU scaffold protein => IscU with bound [2Fe-2S] cluster + 6 H+ + 2 IscS sulfur acceptor protein + FAD  (cytoplasm)
   Genes: G_CUI41499__46__1 [CUI41499.1] and G_CUI41536__46__1 [CUI41536.1]

74. ISC [2Fe-2S] Transfer
   IscU with bound [2Fe-2S] cluster + 4 H+ => [2Fe-2S] iron-sulfur cluster + IscU scaffold protein  (cytoplasm)
   Genes: G_CUI41562__46__1 [CUI41562.1] and G_CUI41536__46__1 [CUI41536.1]

75. Iron-sulfur cluster damage (nitrous oxide, spontaneous)
   2 H+ + 2 Nitric oxide + 2 [4Fe-4S] iron-sulfur cluster => Nitrous oxide + 2 Iron (Fe3+) + H2O + 2 [3Fe-4S] damaged iron-sulfur cluster  (cytoplasm)
   Genes: none (spontaneous)

76. MoaD sulfuration (nadh, assumed)
   IscS with bound sulfur + MoaD Protein with bound AMP + NADH => NAD+ + MoaD Protein with thiocarboxylate + AMP + IscS sulfur acceptor protein  (cytoplasm)
   Genes: G_CUJ73654__46__1 [CUJ73654.1] and G_CUI41499__46__1 [CUI41499.1]

77. Molybdopterin synthase
   Cyclic pyranopterin monophosphate + Copper + 2 MoaD Protein with thiocarboxylate => 5 H+ + Molybdopterin + 2 MoaD Protein with carboxylate  (cytoplasm)
   Genes: G_CUJ37040__46__1 [CUJ37040.1]

78. Molybdopterin synthase sulfurylase
   H+ + ATP + MoaD Protein with carboxylate => MoaD Protein with bound AMP + Diphosphate  (cytoplasm)
   Genes: G_CUJ42730__46__1 [CUJ42730.1]

79. Molybdopterin adenylyltransferase, EC 2.7.7.75
   H+ + Molybdopterin + ATP => Adenylated molybdopterin + Diphosphate  (cytoplasm)
   Genes: G_CUI74476__46__1 [CUI74476.1]

80. Molybdenum cofactor synthase
   2 H+ + Adenylated molybdopterin + Molybdate => Copper + H2O + AMP + Molybdenum cofactor  (cytoplasm)
   Genes: G_CUJ73619__46__1 [CUJ73619.1]

81. Bis-molybdenum cofactor synthase
   Adenylated molybdopterin + Molybdenum cofactor => Bis-molybdenum cofactor + Copper + AMP  (cytoplasm)
   Genes: G_CUJ73619__46__1 [CUJ73619.1]

82. Bis-molybdopterin guanine dinucleotide synthase (single GDP)
   H+ + Bis-molybdenum cofactor + GTP => Bis-molybdopterin mono-guanine dinucleotide + Diphosphate  (cytoplasm)
   Genes: (G_CUI57734__46__1 [CUI57734.1] and G_CUJ73608__46__1 [CUJ73608.1]) or G_CUJ73608__46__1 [CUJ73608.1]

83. Bis-molybdopterin guanine dinucleotide synthase
   H+ + Bis-molybdopterin mono-guanine dinucleotide + GTP => Bis-molybdopterin guanine dinucleotide + Diphosphate  (cytoplasm)
   Genes: (G_CUI57734__46__1 [CUI57734.1] and G_CUJ73608__46__1 [CUJ73608.1]) or G_CUJ73608__46__1 [CUJ73608.1]

84. Molybdopterin guanine dinucleotide synthase
   H+ + GTP + Molybdenum cofactor => Molybdopterin guanine dinucleotide + Diphosphate  (cytoplasm)
   Genes: (G_CUI57734__46__1 [CUI57734.1] and G_CUJ73608__46__1 [CUJ73608.1]) or G_CUJ73608__46__1 [CUJ73608.1]

85. Molybdopterin cytidine dinucleotide synthase
   H+ + CTP + Molybdenum cofactor => Diphosphate + Molybdopterin cytosine dinucleotide  (cytoplasm)

86. Tungsten pterin cofactor synthase
   2 H+ + Adenylated molybdopterin + Tungstate => Tungsten binding cofactor + Copper + H2O + AMP  (cytoplasm)
   Genes: G_CUJ73619__46__1 [CUJ73619.1]

87. Tungsten bispterin cofactor synthase
   Tungsten binding cofactor + Adenylated molybdopterin => Tungsten bispterin cofactor + Copper + AMP  (cytoplasm)
   Genes: G_CUJ73619__46__1 [CUJ73619.1]

88. Tungsten bispterin guanine dinucleotide synthase (single GDP)
   H+ + Tungsten bispterin cofactor + GTP => Diphosphate + Tungsten bispterin cofactor mono-guanine dinucleotide  (cytoplasm)
   Genes: (G_CUI57734__46__1 [CUI57734.1] and G_CUJ73608__46__1 [CUJ73608.1]) or G_CUJ73608__46__1 [CUJ73608.1]

89. Tungsten bispterin guanine dinucleotide synthase
   H+ + Tungsten bispterin cofactor mono-guanine dinucleotide + GTP => Tungsten bispterin cofactor guanine dinucleotide + Diphosphate  (cytoplasm)
   Genes: (G_CUI57734__46__1 [CUI57734.1] and G_CUJ73608__46__1 [CUJ73608.1]) or G_CUJ73608__46__1 [CUJ73608.1]

90. Pyridoxine 5'-phosphate synthase
   NAD+ + O-Phospho-4-hydroxy-L-threonine + 1-deoxy-D-xylulose 5-phosphate => H+ + Phosphate + Pyridoxine 5'-phosphate + 2 H2O + NADH + CO2  (cytoplasm)
   Genes: G_CUI99770__46__1 [CUI99770.1] and G_CUJ65104__46__1 [CUJ65104.1]

91. Pyridoxine 5-phosphate phosphatase, EC 3.1.3.74
   Pyridoxine 5'-phosphate + H2O => Pyridoxine + Phosphate  (cytoplasm)
   Genes: G_CUJ29258__46__1 [CUJ29258.1]

92. Pyridoxine kinase, EC 2.7.1.35
   Pyridoxine + ATP => H+ + ADP + Pyridoxine 5'-phosphate  (cytoplasm)
   Genes: G_CUI32630__46__1 [CUI32630.1]

93. Pyridoxine 5'-phosphate oxidase (anaerboic
   NAD+ + Pyridoxine 5'-phosphate => Pyridoxal 5'-phosphate + H+ + NADH  (cytoplasm)